A KEGG organism pathway
Organism: Calothrix sp. PCC 6303 (Prokaryotes > Bacteria > Cyanobacteriota > Calothrix)
Genes are placed on KEGG's reference pathway by orthology. The organism may not use every step.

Genes:
Cal6303_0012: glycosyl transferase group 1 [K03208]
Cal6303_4303: glycosyl transferase group 1 [K03208]
Cal6303_3108: putative colanic acid biosynthesis acetyltransferase WcaF [K03818; EC 2.3.1.-]
Cal6303_3141: putative colanic acid biosynthesis acetyltransferase WcaF [K03818; EC 2.3.1.-]
Cal6303_0597: hypothetical protein [K03819; EC 2.3.1.-]
Cal6303_5439: glycosyl transferase group 1 [K16703; EC 2.4.-.-]
Cal6303_1675: glycosyl transferase family 4 [K02851; EC 2.7.8.33, 2.7.8.35]
Cal6303_1251: membrane bound O-acyl transferase MBOAT family protein [K19294]
Cal6303_0629: serine O-acetyltransferase [K00640; EC 2.3.1.30]
Cal6303_3647: transferase hexapeptide repeat containing protein [K00640; EC 2.3.1.30]
Cal6303_3317: glycosyl transferase group 1 [K13658; EC 2.4.1.251]

Name of this pathway: Exopolysaccharide biosynthesis - Calothrix sp. PCC 6303
KEGG pathway calt00543
Class: Metabolism > Glycan biosynthesis and metabolism
